Cobalamin synthesis in Corynebacterium glutamicum ATCC 13032
Subsystem of Corynebacterium_glutamicum_ATCC_13032_SEED_model (yw595/SEED), a genome-scale metabolic model of Corynebacterium glutamicum ATCC 13032. It holds 3 reactions and 3 genes.

1. Adenosyl cobinamide phosphate guanyltransferase (rxn03537), EC 2.7.7.62
   GTP + H+ + Adenosyl cobinamide phosphate ⇌ PPi + Adenosylcobinamide-GDP  (cytosol)
   Genes: peg.2051

2. Adenosylcobalamin 5'-phosphate synthase (rxn03538), EC 2.7.8.26
   alpha-Ribazole + Adenosylcobinamide-GDP ⇌ GMP + Calomide  (cytosol)
   Genes: peg.2053

3. Nicotinate-nucleotide:dimethylbenzimidazole (rxn02897), EC 2.4.2.21
   Nicotinate ribonucleotide + Dimethylbenzimidazole ⇌ H+ + Niacin + alpha-Ribazole 5'-phosphate  (cytosol)
   Genes: peg.2052

Genes: peg.2053, peg.2051, peg.2052